AGORA2 Streptococcus agalactiae LMG 15085: Vitamin A metabolism
Organism: Streptococcus agalactiae LMG 15085
4 reactions and 6 genes.

1. Retinol Dehydrogenase (All-Trans) (RDH1), EC 1.1.1.1, 1.1.1.105
   Nicotinamide adenine dinucleotide + All-trans-Retinol <=> proton + Nicotinamide adenine dinucleotide - reduced + All-trans-Retinal  (cytosol)
   Genes: SAG0084_RS118115 or QOR44_RS07990 [WP_001200719.1] or SAG0084_RS118120
   Rhea 21287; KEGG R02124; MetaNetX MNXR103439

2. Retinol Isomerase (11-Cis) (RETI1), EC 5.2.1.7
   All-trans-Retinol <=> 11-cis-retinol  (cytosol)
   Genes: tpiA [WP_000087883.1]
   MetaNetX MNXR104002

3. Long-Chain-Alcohol O-Fatty-Acyltransferase (HMR_6671), EC 2.3.1.75, 2.3.1.76, 2.3.1.135
   Palmitoyl-CoA (n-C16:0CoA) + 11-cis-retinol <=> 11-Cis-Retinyl-Palmitate + Coenzyme A  (cytosol)
   Genes: SAG0084_RS110990 or WP_032456148.1
   KEGG R08381

4. Acyl-CoA:retinol O-acyltransferase (RTNLAT)
   Acyl coenzyme A + All-trans-Retinol <=> Retinyl Ester + Coenzyme A + proton  (cytosol)
   Genes: WP_032456148.1 or SAG0084_RS110990